tetrahydrofolate biosynthesis in an organism or community that the file does not name
Subsystem of GCA_900106755.1 (dienerlab/2026_strain_course), a genome-scale metabolic model of an organism or community that the file does not name. It holds 10 reactions and 4 genes.

- ATP + L-Glutamate + 10-Formyltetrahydrofolate -> H+ + ADP + Phosphate + 10-Formyl-THF-L-glutamate in the cytosol. 10-Formyltetrahydrofolate:L-glutamate ligase (ADP-forming) (EC 6.3.2.12), encoded by FNNN01000030_1_37.
- ABEE + 6-hydroxymethyl dihydropterin -> H2O + Dihydropteroate in the cytosol. 2-amino-4-hydroxy-6-hydroxymethyl-7,8-dihydropteridine:4-aminobenzoate 2-amino-4-hydroxydihydropteridine-6-methenyltransferase (EC 2.5.1.15), encoded by FNNN01000009_1_74.
- ATP + L-Glutamate + Dihydropteroate -> H+ + ADP + Phosphate + Dihydrofolate in the cytosol. 7,8-dihydropteroate:L-glutamate ligase (ADP-forming) (EC 6.3.2.12), encoded by FNNN01000030_1_37.
- NAD + Tetrahydrofolate <-> H+ + NADH + Dihydrofolate in the cytosol. 5,6,7,8-Tetrahydrofolate:NAD+ oxidoreductase (EC 1.5.1.3), encoded by FNNN01000002_1_161 or FNNN01000037_1_20.
- NADP + Tetrahydrofolate <-> H+ + NADPH + Dihydrofolate in the cytosol. 5,6,7,8-Tetrahydrofolate:NADP+ oxidoreductase (EC 1.5.1.3), encoded by FNNN01000002_1_161 or FNNN01000037_1_20.
- NAD + Dihydrofolate <-> H+ + NADH + Folate in the cytosol. Dihydrofolate:NAD+ oxidoreductase (EC 1.5.1.3), encoded by FNNN01000002_1_161 or FNNN01000037_1_20.
- H+ + NADPH + Folate -> NADP + Dihydrofolate in the cytosol. Dihydrofolate:NADP+ oxidoreductase (EC 1.5.1.3), encoded by FNNN01000002_1_161 or FNNN01000037_1_20.
- 2 H+ + 2 NADPH + Folate -> 2 NADP + Tetrahydrofolate in the cytosol. 5,6,7,8-tetrahydrofolate:NADP+ oxidoreductase (EC 1.5.1.3), encoded by FNNN01000002_1_161 or FNNN01000037_1_20.
- 2 H+ + 2 NADH + Folate -> 2 NAD + Tetrahydrofolate in the cytosol. 5,6,7,8-Tetrahydrofolate:NAD+ oxidoreductase (EC 1.5.1.3), encoded by FNNN01000002_1_161 or FNNN01000037_1_20.
- ABEE + 2-Amino-4-hydroxy-6-hydroxymethyl-7-8-dihydropteridinediphosphate -> H+ + PPi + Dihydropteroate in the cytosol. 2-amino-4-hydroxy-6-hydroxymethyl-7,8-dihydropteridine-diphosphate:4-aminobenzoate 2-amino-4-hydroxydihydropteridine-6-methenyltransferase (EC 2.5.1.15), encoded by FNNN01000009_1_74.